One subsystem of AGORA2 Streptococcus gallolyticus subsp gallolyticus ATCC 43143, a genome-scale metabolic model of Streptococcus gallolyticus subsp gallolyticus ATCC 43143, version 2.01: 14 reactions and 21 genes.

1. 6-phosphogluconate dehydratase, EC 4.2.1.12
   6-Phospho-D-gluconate => 2-Dehydro-3-deoxy-D-gluconate 6-phosphate + H2O  (cytosol)
   Genes: 981539.3.328_2.peg
   MetaNetX MNXR1874

2. 2-dehydro-3-deoxy-D-gluconate-6-phosphate, EC 4.1.2.14
   2-Dehydro-3-deoxy-D-gluconate 6-phosphate <=> Glyceraldehyde 3-phosphate + Pyruvate  (cytosol)
   Genes: 981539.3.2109_1.peg
   MetaNetX MNXR55318

3. 2-Deoxy-D-ribose-5-phosphate acetaldehyde-lyase, EC 4.1.2.4
   2-deoxy-D-ribose 5-phosphate(2-) <=> Acetaldehyde + Glyceraldehyde 3-phosphate  (cytosol)
   Genes: g.3836.peg.692
   MetaNetX MNXR50871

4. Transaldolase, EC 2.2.1.2
   Glyceraldehyde 3-phosphate + Sedoheptulose 7-phosphate <=> D-Erythrose 4-phosphate + D-Fructose 6-phosphate  (cytosol)
   Genes: 981539.3.2106_41.peg or 981539.3.426_41.peg
   KEGG R01827; MetaNetX MNXR104715

5. Sedoheptulose 1,7-bisphosphate D-glyceraldehyde-3-phosphate-lyase, EC 4.1.2.13
   Sedoheptulose 1,7-bisphosphate <=> Dihydroxyacetone phosphate + D-Erythrose 4-phosphate  (cytosol)
   Genes: g.3836.peg.1329
   MetaNetX MNXR2186

6. Transketolase, EC 2.2.1.1
   D-Erythrose 4-phosphate + D-xylulose 5-phosphate(2-) <=> D-Fructose 6-phosphate + Glyceraldehyde 3-phosphate  (cytosol)
   Genes: 981539.3.2105_42.peg or 981539.3.427_42.peg
   KEGG R01830; MetaNetX MNXR104869

7. Transketolase, EC 2.2.1.1
   alpha-D-Ribose 5-phosphate + D-xylulose 5-phosphate(2-) <=> Glyceraldehyde 3-phosphate + Sedoheptulose 7-phosphate  (cytosol)
   Genes: 981539.3.2105_42.peg or 981539.3.427_42.peg
   MetaNetX MNXR104868

8. ATPSedoheptulose 7-phosphate 1-phosphotransferase, EC 2.7.1.11
   ATP + Sedoheptulose 7-phosphate => ADP + H+ + Sedoheptulose 1,7-bisphosphate  (cytosol)
   Genes: g.3836.peg.2027 or g.3836.peg.1653
   MetaNetX MNXR4174

9. Phosphopentomutase, EC 5.4.2.-, 5.4.2.2, 5.4.2.7
   alpha-D-Ribose 1-phosphate <=> alpha-D-Ribose 5-phosphate  (cytosol)
   Genes: g.3836.peg.2122 or (g.3836.peg.343 or g.3836.peg.252)
   MetaNetX MNXR103115

10. Phosphoribosylpyrophosphate Synthetase, EC 2.7.6.1
   ATP + alpha-D-Ribose 5-phosphate <=> AMP + H+ + 5-Phospho-alpha-D-ribose 1-diphosphate  (cytosol)
   Genes: g.3836.peg.49 or g.3836.peg.1404
   MetaNetX MNXR103215

11. Ribose-5-Phosphate Isomerase, EC 5.3.1.6
   alpha-D-Ribose 5-phosphate <=> D-ribulose 5-phosphate(2-)  (cytosol)
   Genes: 981539.3.1971_40.peg or 981539.3.921_39.peg
   MetaNetX MNXR104084

12. Ribulose 5-Phosphate 3-Epimerase, EC 5.1.3.1
   D-ribulose 5-phosphate(2-) <=> D-xylulose 5-phosphate(2-)  (cytosol)
   Genes: (g.3836.peg.1100 or g.3836.peg.1213) or g.3836.peg.2001
   KEGG R01529; MetaNetX MNXR104083

13. D-Ribulokinase, EC 2.7.1.47
   ATP + D-ribulose => ADP + H+ + D-ribulose 5-phosphate(2-)  (cytosol)
   Genes: g.3836.peg.277

14. 2-Deoxy-D-Ribose 1-Phosphate 1, 5-Phosphomutase Ec:5.4.2.7
   2-Deoxy-D-ribose 1-phosphate <=> 2-deoxy-D-ribose 5-phosphate(2-)  (cytosol)
   Genes: g.3836.peg.2122
   MetaNetX MNXR4396

Genes: g.3836.peg.692, 981539.3.2109_1.peg, 981539.3.328_2.peg, g.3836.peg.1329, g.3836.peg.2027, g.3836.peg.1653, g.3836.peg.2122, g.3836.peg.343, g.3836.peg.252, g.3836.peg.49, g.3836.peg.1404, g.3836.peg.277, g.3836.peg.1100, g.3836.peg.1213, g.3836.peg.2001, 981539.3.1971_40.peg, 981539.3.921_39.peg, 981539.3.2106_41.peg, 981539.3.426_41.peg, 981539.3.2105_42.peg, 981539.3.427_42.peg

Subsystem: Pentose phosphate pathway